Genome-scale model of Yarrowia lipolytica W29 (yhong075-sketch/iyali26_gem): genome-scale metabolic model of Yarrowia lipolytica
File E5_coq9_resp_pkg_r132_combined_dolichol_route_v2_um7_r2171_1to1_aars_thr_ser_split_r171_atp_synthase_gpr_r673_prolyl_split_aco_split_20261029.xml in the GitHub repository yhong075-sketch/iyali26_gem.

The model has 2319 reactions, 1882 metabolites and 1049 genes. Metabolites by compartment: cytoplasm 728, mitochondria 292, extracellular 191, peroxisome 128, endoplasmic reticulum 103, endosomal membrane 103, lipid particle 79, Golgi apparatus 64, endosome 49, nucleus 47, mitochondrial membrane 38, vacuole 27, vacuolar membrane 17, Golgi membrane 16.

Subsystems (reactions, genes):
- Exchange: 180, 1
- Transport, extracellular: 160, 157
- Reactions with no subsystem: 118, 57
- Transport, mitochondrion: 116, 27
- Sphingolipid metabolism: 105, 16
- Fatty acid degradation: 95, 20
- Purine metabolism: 86, 58
- Inositol phosphate metabolism: 68, 33
- Pyrimidine metabolism: 64, 29
- Transport, ER membrane: 55, 0
- Transport, peroxisome: 49, 5
- Transport, ER: 49, 0
- Glycerophospholipid metabolism: 45, 30
- Steroid biosynthesis: 41, 21
- Transport, ER to Golgi: 40, 0
- Terpenoid backbone biosynthesis: 34, 9
- Fatty acid elongation: 34, 6
- Transport, nucleus: 34, 1
- Fatty acid metabolism: 32, 13
- Glycine, serine and threonine metabolism: 32, 26
- Arginine and proline metabolism: 31, 34
- Transport, vacuole: 29, 17
- Cysteine and methionine metabolism: 28, 29
- Glycerolipid metabolism: 28, 37
- Transport, lipid particle: 28, 0
- Phenylalanine, tyrosine and tryptophan biosynthesis: 26, 19
- Glycolysis/Gluconeogenesis: 26, 29
- Aminoacyl-tRNA biosynthesis: 26, 25
- Valine, leucine and isoleucine biosynthesis: 24, 13
- Transport, envelope: 24, 1
- Transport, ER membrane to lipid particle: 24, 0
- Nicotinate and nicotinamide metabolism: 19, 16
- Valine, leucine and isoleucine degradation: 19, 16
- Fatty acid biosynthesis: 17, 9
- Citrate cycle (TCA cycle): 17, 22
- Model specific: 16, 0
- Fatty Acid Biosynthesis: 16, 6
- Starch and sucrose metabolism: 15, 25
- Tryptophan metabolism: 15, 14
- Pyruvate metabolism: 14, 20
- Alanine, aspartate and glutamate metabolism: 14, 12
- One carbon pool by folate: 14, 10
- Pentose and glucuronate interconversions: 14, 17
- Glyoxylate and dicarboxylate metabolism: 14, 17
- Amino sugar and nucleotide sugar metabolism: 14, 20
- Folate biosynthesis: 13, 9
- Porphyrin and chlorophyll metabolism: 13, 14
- Pentose phosphate pathway: 13, 12
- Pantothenate and CoA biosynthesis: 12, 10
- Fructose and mannose metabolism: 12, 11
- N-Glycan biosynthesis: 12, 20
- Alkane metabolism: 12, 17
- Riboflavin metabolism: 11, 15
- Propanoate metabolism: 11, 10
- Glutathione metabolism: 11, 11
- Transport, ER membrane to cell envelope: 11, 0
- Histidine metabolism: 10, 8
- Oxidative phosphorylation: 10, 63
- Lysine biosynthesis: 9, 10
- Ubiquinone and other terpenoid-quinone biosynthesis: 9, 8
- Glycosylphosphatidylinositol (GPI)-anchor biosynthesis: 9, 9
- Thiamine metabolism: 9, 10
- Transport, mitochondrial membrane: 9, 0
- Vitamin B6 metabolism: 8, 6
- Transport, Golgi membrane: 8, 1
- Sulfur metabolism: 7, 8
- beta-Alanine metabolism: 7, 11
- Transport, vacuolar membrane: 7, 0
- Transport, ER membrane to vacuolar membrane: 7, 0
- Tyrosine metabolism: 7, 10
- Arachidonic acid metabolism: 6, 1
- Transport, ER to ER membrane: 6, 0
- Transport, mitochondrion to mitochondrial membrane: 6, 0
- Butanoate metabolism: 5, 3
- Galactose metabolism: 5, 4
- Synthesis and degradation of ketone bodies: 5, 3
- Phenylalanine metabolism: 5, 10
- Transport, Golgi: 5, 0
- Transport, ER membrane to Golgi membrane: 5, 0
- Amino acid metabolism: 5, 0
- Biotin metabolism: 4, 4
- Transport, golgi: 4, 3
- Nitrogen metabolism: 4, 1
- Transport, ER membrane to mitochondrial membrane: 4, 0
- Exchange and demand reactions: 4, 0
- Methane metabolism: 3, 14
- Thioredoxin: 3, 5
- Lysine degradation: 3, 3
- Transport,: 3, 0
- Dicarboxylic acid biosynthesis (C10DCA): 3, 7
- Dicarboxylic acid biosynthesis (C12DCA): 3, 8
- Dicarboxylic acid biosynthesis (C16DCA): 3, 7
- ATPase: 2, 14
- Fatty acid desaturation: 2, 1
- Transport, vacuolar: 2, 3
- Transport, Extracellular: 2, 4
- Other Amino Acid Metabolism: 2, 2
- Tyrosine Tryptophan and Phenylalanine Metabolism: 2, 1
- Transport, Peroxisomal: 2, 0
- Transport: 2, 0
- Maintenance: 1, 1
- Diphtamide biosynthesis: 1, 1
- C5-branched dibasic acid metabolism: 1, 2
- Cysteine and methionine metabolism, one carbon pool by folate: 1, 1
- Carbon metabolism: 1, 1
- Taurine and hypotaurine metabolism: 1, 1
- Polyprenyl biosynthesis: 1, 1
- Transport, ER membrane to nucleus: 1, 0
- Carbohydrate metabolism: 1, 0
- Transport, Endoplasmic reticulum: 1, 0
- Nitrogen Metabolism: 1, 2
- Pyruvate Metabolism: 1, 1
- D-Limonene synthase: 1, 0

Biomass reaction yeast 5 biomass pseudoreaction: 0.00180976 H2O + 8.179e-06 L-glutamate + 1.52593e-06 L-methionine + 1.55645e-06 AMP + 1.09562e-07 dAMP + 1.55645e-06 GMP + 1.52593e-06 CMP + 1.08952e-05 L-alanine + 8.179e-06 L-glutamine + 0.00180976 ATP + 2.04475e-06 UMP + 5.24921e-06 L-aspartate + 9.91857e-06 L-glycine + 7.14137e-07 trehalose + 4.15054e-06 L-arginine + 5.24921e-06 L-asparagine + 7.75174e-06 L-serine + 1.30925e-06 L-cysteine + 7.41604e-08 dCMP + 7.41604e-08 dGMP + 1.09562e-07 dTMP + 1.58392e-05 glycogen + 2.2889e-06 L-histidine + 5.24921e-06 L-isoleucine + 3.93691e-06 L-proline + 6.01218e-06 L-threonine + 8.54523e-07 L-tryptophan + 7.62967e-06 L-leucine + 7.29396e-06 L-lysine + 3.47913e-06 L-phenylalanine + 2.74668e-08 riboflavin + 6.10373e-07 sulphate + 2.94505e-06 L-tyrosine + 7.8433e-06 L-valine + 3.47913e-05 (1-3)-beta-D-glucan + 2.50558e-05 mannan + 3.05187e-05 lipid => 0.00179145 H+_p+1 + 0.00180976 phosphate + 0.00180976 ADP + 3.05187e-05 biomass

Biomass reaction yeast 6 biomass pseudoreaction: 1.1348 (1-6)-beta-D-glucan [endosome] + 59.276 H2O [cytoplasm] + 0.046 AMP [cytoplasm] + 0.0036 dAMP [cytoplasm] + 0.046 GMP [cytoplasm] + 0.0447 CMP [cytoplasm] + 59.276 ATP [cytoplasm] + 0.0599 UMP [cytoplasm] + 0.4588 Ala-tRNA(Ala) [cytoplasm] + 0.0234 trehalose [cytoplasm] + 0.1607 Arg-tRNA(Arg) [cytoplasm] + 0.1017 Asn-tRNA(Asn) [cytoplasm] + 0.2975 Asp-tRNA(Asp) [cytoplasm] + 0.0066 Cys-tRNA(Cys) [cytoplasm] + 0.0024 dCMP [cytoplasm] + 0.0024 dGMP [cytoplasm] + 0.0036 dTMP [cytoplasm] + 0.5185 glycogen [cytoplasm] + 0.1054 Gln-tRNA(Gln) [cytoplasm] + 0.3018 Glu-tRNA(Glu) [cytoplasm] + 0.2904 Gly-tRNA(Gly) [cytoplasm] + 0.0663 His-tRNA(His) [cytoplasm] + 0.1927 Ile-tRNA(Ile) [cytoplasm] + 0.2964 Leu-tRNA(Leu) [cytoplasm] + 0.2862 Lys-tRNA(Lys) [cytoplasm] + 0.0507 Met-tRNA(Met) [cytoplasm] + 0.1339 Phe-tRNA(Phe) [cytoplasm] + 0.1647 Pro-tRNA(Pro) [cytoplasm] + 0.00099 riboflavin [cytoplasm] + 0.1854 Ser-tRNA(Ser) [cytoplasm] + 0.02 sulphate [cytoplasm] + 0.1914 Thr-tRNA(Thr) [cytoplasm] + 0.0284 Trp-tRNA(Trp) [cytoplasm] + 0.102 Tyr-tRNA(Tyr) [cytoplasm] + 0.2646 Val-tRNA(Val) [cytoplasm] + 1.1348 (1-3)-beta-D-glucan [cytoplasm] + 0.8079 mannan [cytoplasm] + lipid [cytoplasm] => 59.305 H+_p+1 [cytoplasm] + 58.7 phosphate [cytoplasm] + 59.276 ADP [cytoplasm] + 0.4588 tRNA(Ala) [cytoplasm] + 0.1607 tRNA(Arg) [cytoplasm] + 0.1017 tRNA(Asn) [cytoplasm] + 0.2975 tRNA(Asp) [cytoplasm] + 0.0066 tRNA(Cys) [cytoplasm] + 0.1054 tRNA(Gln) [cytoplasm] + 0.3018 tRNA(Glu) [cytoplasm] + 0.2904 tRNA(Gly) [cytoplasm] + 0.0663 tRNA(His) [cytoplasm] + 0.1927 tRNA(Ile) [cytoplasm] + 0.2964 tRNA(Leu) [cytoplasm] + 0.2862 tRNA(Lys) [cytoplasm] + 0.0507 tRNA(Met) [cytoplasm] + 0.1339 tRNA(Phe) [cytoplasm] + 0.1647 tRNA(Pro) [cytoplasm] + 0.1854 tRNA(Ser) [cytoplasm] + 0.1914 tRNA(Thr) [cytoplasm] + 0.0284 tRNA(Trp) [cytoplasm] + 0.102 tRNA(Tyr) [cytoplasm] + 0.2646 tRNA(Val) [cytoplasm] + biomass [cytoplasm]